Lysine metabolism in Bifidobacterium bifidum BGN4
Subsystem of AGORA 1.03 Bifidobacterium bifidum BGN4, a genome-scale metabolic model of Bifidobacterium bifidum BGN4. It holds 9 reactions and 9 genes.

- Water + N6-Acetyl-LL-2,6-diaminoheptanedioate ⇌ LL-2,6-Diaminoheptanedioate + acetate in the cytosol. N-acetyl-L,L-diaminopimelate deacetylase (EC 3.5.1.47), encoded by 484020.6.peg.1190.
- LL-2,6-Diaminoheptanedioate ⇌ meso-2,6-Diaminoheptanedioate in the cytosol. diaminopimelate epimerase (EC 5.1.1.7), encoded by 484020.6.peg.451.
- meso-2,6-Diaminoheptanedioate + proton → carbon dioxide + L-lysinium(1+) in the cytosol. diaminopimelate decarboxylase (EC 4.1.1.20), encoded by 484020.6.peg.228.
- L-Aspartate 4-semialdehyde + pyruvate → 2,3-Dihydrodipicolinate + 2 Water + proton in the cytosol. dihydrodipicolinate synthase, encoded by 484020.6.peg.423.
- 2,3-Dihydrodipicolinate + proton + Nicotinamide adenine dinucleotide phosphate - reduced → Nicotinamide adenine dinucleotide phosphate + 2,3,4,5-Tetrahydrodipicolinate in the cytosol. dihydrodipicolinate reductase (NADPH) (EC 1.3.1.26), encoded by 484020.6.peg.422.
- Water + Succinyl-CoA + 2,3,4,5-Tetrahydrodipicolinate → Coenzyme A + N-Succinyl-2-L-amino-6-oxoheptanedioate in the cytosol. tetrahydrodipicolinate succinylase (EC 2.3.1.117), encoded by 484020.6.peg.478.
- 2-Oxoglutarate + N-Succinyl-LL-2,6-diaminoheptanedioate ⇌ L-glutamate(1-) + N-Succinyl-2-L-amino-6-oxoheptanedioate in the cytosol. succinyldiaminopimelate transaminase (EC 2.6.1.17), encoded by 484020.6.peg.1104 or 484020.6.peg.1575.
- L-2-Amino-6-oxopimelate → Water + proton + 2,3,4,5-Tetrahydrodipicolinate in the cytosol. L-2-Amino-6-oxopimelate conversion to 2,3,4,5-Tetrahydrodipicolinate (spontaneous), no gene assigned.
- Water + N-Succinyl-LL-2,6-diaminoheptanedioate → LL-2,6-Diaminoheptanedioate + Succinate in the cytosol. succinyl-diaminopimelate desuccinylase (EC 3.5.1.18), encoded by 484020.6.peg.239.